2-Oxocarboxylic acid metabolism - Pleomorphomonas sp. SM30
KEGG pathway pleo01210
Organism: Pleomorphomonas sp. SM30 (Prokaryotes > Bacteria > Alphaproteobacteria > Pleomorphomonas)
Projected from a reference pathway through KEGG orthologs, so not all of it need apply to this organism.
Class: Pathway map

[Valine/isoleucine biosynthesis, pyruvate => valine / 2-oxobutanoate => isoleucine (module M00019, complete in this genome)]
1. Pyruvate => (S)-2-Acetolactate. (S)-2-Acetolactate + CO2 <=> 2 Pyruvate (R00226, EC 2.2.1.6). Catalysed by acetolactate synthase I/II/III large subunit: ilvG_1 (OHA_1_00688), alsS (OHA_1_01385), ilvX (OHA_1_02661), ilvG_2 (OHA_1_03628), ilvI (OHA_1_04212), ilvG (OHA_2_00001); acetolactate synthase I/III small subunit: ilvH (OHA_1_04213).
2. (S)-2-Acetolactate <=> 3-Hydroxy-3-methyl-2-oxobutanoic acid (R05071, EC 1.1.1.86). Catalysed by ketol-acid reductoisomerase: ilvC (OHA_1_04219).
3. 3-Hydroxy-3-methyl-2-oxobutanoic acid => (R)-2,3-Dihydroxy-3-methylbutanoate. (R)-2,3-Dihydroxy-3-methylbutanoate + NADP+ <=> 3-Hydroxy-3-methyl-2-oxobutanoic acid + NADPH + H+ (R04440, EC 1.1.1.86). Catalysed by ketol-acid reductoisomerase: ilvC.
Alternative to steps 2-3: (S)-2-Acetolactate => (R)-2,3-Dihydroxy-3-methylbutanoate. (R)-2,3-Dihydroxy-3-methylbutanoate + NADP+ <=> (S)-2-Acetolactate + NADPH + H+ (R04439, EC 1.1.1.86). Catalysed by ketol-acid reductoisomerase: ilvC.
4. (R)-2,3-Dihydroxy-3-methylbutanoate => 3-Methyl-2-oxobutanoic acid. (R)-2,3-Dihydroxy-3-methylbutanoate <=> 3-Methyl-2-oxobutanoic acid + H2O (R04441, EC 4.2.1.9). Catalysed by dihydroxy-acid dehydratase: ilvD (OHA_1_03759).
5. 3-Methyl-2-oxobutanoic acid <=> L-Valine. L-Valine + 2-Oxoglutarate <=> 3-Methyl-2-oxobutanoic acid + L-Glutamate (R01214, EC 2.6.1.42). Catalysed by branched-chain amino acid aminotransferase: dat_2 (OHA_1_00946), ilvE_1 (OHA_1_01685), ilvE_2 (OHA_1_02202), ilvE_3 (OHA_1_03913).
6. New starting compound: 2-Oxobutanoate => (S)-2-Aceto-2-hydroxybutanoate. Pyruvate + 2-Oxobutanoate <=> (S)-2-Aceto-2-hydroxybutanoate + CO2 (R08648, EC 2.2.1.6). Catalysed by acetolactate synthase I/II/III large subunit: ilvG_1, alsS, ilvX, ilvG_2, ilvI, ilvG; acetolactate synthase I/III small subunit: ilvH.
7. (S)-2-Aceto-2-hydroxybutanoate <=> (R)-3-Hydroxy-3-methyl-2-oxopentanoate (R05069, EC 1.1.1.86). Catalysed by ketol-acid reductoisomerase: ilvC.
8. (R)-3-Hydroxy-3-methyl-2-oxopentanoate => (R)-2,3-Dihydroxy-3-methylpentanoate. (R)-2,3-Dihydroxy-3-methylpentanoate + NADP+ <=> (R)-3-Hydroxy-3-methyl-2-oxopentanoate + NADPH + H+ (R05068, EC 1.1.1.86). Catalysed by ketol-acid reductoisomerase: ilvC.
9. (R)-2,3-Dihydroxy-3-methylpentanoate => (S)-3-Methyl-2-oxopentanoic acid. (R)-2,3-Dihydroxy-3-methylpentanoate <=> (S)-3-Methyl-2-oxopentanoic acid + H2O (R05070, EC 4.2.1.9). Catalysed by dihydroxy-acid dehydratase: ilvD.
10. (S)-3-Methyl-2-oxopentanoic acid <=> L-Isoleucine. L-Isoleucine + 2-Oxoglutarate <=> (S)-3-Methyl-2-oxopentanoic acid + L-Glutamate (R02199, EC 2.6.1.42). Catalysed by branched-chain amino acid aminotransferase: dat_2, ilvE_1, ilvE_2, ilvE_3.

[Citrate cycle, first carbon oxidation, oxaloacetate => 2-oxoglutarate (module M00010, complete in this genome)]
1. Oxaloacetate + Acetyl-CoA => Citrate. Citrate + CoA <=> Acetyl-CoA + H2O + Oxaloacetate (R00351, EC 2.3.3.1). Catalysed by citrate synthase: gltA (OHA_1_00134).
2. Citrate => Isocitrate. Citrate <=> cis-Aconitate + H2O (R01325, EC 4.2.1.3). Catalysed by aconitate hydratase: acnA (OHA_1_03013). Then: Isocitrate <=> cis-Aconitate + H2O (R01900, EC 4.2.1.3). Catalysed by aconitate hydratase: acnA. Alternatively: Citrate <=> Isocitrate (R01324, EC 4.2.1.3). Catalysed by aconitate hydratase: acnA.
3. Isocitrate => 2-Oxoglutarate. Isocitrate + NADP+ <=> Oxalosuccinate + NADPH + H+ (R01899, EC 1.1.1.42). Catalysed by isocitrate dehydrogenase: icd (OHA_1_00014). Then: Oxalosuccinate <=> 2-Oxoglutarate + CO2 (R00268, EC 1.1.1.42). Catalysed by isocitrate dehydrogenase: icd. Alternatively: Isocitrate + NADP+ <=> 2-Oxoglutarate + CO2 + NADPH + H+ (R00267, EC 1.1.1.42). Catalysed by isocitrate dehydrogenase: icd.

[Ornithine biosynthesis, glutamate => ornithine (module M00028, complete in this genome)]
1. L-Glutamate => N-Acetyl-L-glutamate. Acetyl-CoA + L-Glutamate <=> CoA + N-Acetyl-L-glutamate (R00259, EC 2.3.1.1). Catalysed by glutamate N-acetyltransferase / amino-acid N-acetyltransferase: argJ (OHA_1_03448).
2. N-Acetyl-L-glutamate => N-Acetyl-L-glutamate 5-phosphate. ATP + N-Acetyl-L-glutamate <=> ADP + N-Acetyl-L-glutamate 5-phosphate (R02649, EC 2.7.2.8). Catalysed by acetylglutamate kinase: argB (OHA_1_02547).
3. N-Acetyl-L-glutamate 5-phosphate => N-Acetyl-L-glutamate 5-semialdehyde. N-Acetyl-L-glutamate 5-semialdehyde + Orthophosphate + NADP+ <=> N-Acetyl-L-glutamate 5-phosphate + NADPH + H+ (R03443, EC 1.2.1.38). Catalysed by N-acetyl-gamma-glutamyl-phosphate reductase: argC (OHA_1_02632).
4. N-Acetyl-L-glutamate 5-semialdehyde => N-Acetylornithine. N-Acetylornithine + 2-Oxoglutarate <=> N-Acetyl-L-glutamate 5-semialdehyde + L-Glutamate (R02283, EC 2.6.1.11). Catalysed by acetylornithine/N-succinyldiaminopimelate aminotransferase: aruC (OHA_1_03335).
5. N-Acetylornithine => L-Ornithine. N-Acetylornithine + H2O <=> Acetate + L-Ornithine (R00669, EC 3.5.1.16). Catalysed by acetylornithine deacetylase: argE_1 (OHA_1_00477). Alternatively: N-Acetylornithine + L-Glutamate <=> L-Ornithine + N-Acetyl-L-glutamate (R02282, EC 2.3.1.35). Catalysed by glutamate N-acetyltransferase / amino-acid N-acetyltransferase: argJ.

[Leucine biosynthesis, 2-oxoisovalerate => 2-oxoisocaproate (module M00432, complete in this genome)]
1. 3-Methyl-2-oxobutanoic acid + Acetyl-CoA => alpha-Isopropylmalate. alpha-Isopropylmalate + CoA <=> Acetyl-CoA + 3-Methyl-2-oxobutanoic acid + H2O (R01213, EC 2.3.3.13). Catalysed by 2-isopropylmalate synthase: leuA_1 (OHA_1_00377), leuA (OHA_1_04229).
2. alpha-Isopropylmalate => (2R,3S)-3-Isopropylmalate. alpha-Isopropylmalate <=> 2-Isopropylmaleate + H2O (R03968, EC 4.2.1.33). Catalysed by 3-isopropylmalate/(R)-2-methylmalate dehydratase large subunit: leuC (OHA_1_03087); 3-isopropylmalate/(R)-2-methylmalate dehydratase small subunit: leuD (OHA_1_02636). Then: (2R,3S)-3-Isopropylmalate <=> 2-Isopropylmaleate + H2O (R04001, EC 4.2.1.33). Catalysed by 3-isopropylmalate/(R)-2-methylmalate dehydratase large subunit: leuC; 3-isopropylmalate/(R)-2-methylmalate dehydratase small subunit: leuD.
3. (2R,3S)-3-Isopropylmalate => 4-Methyl-2-oxopentanoate. (2R,3S)-3-Isopropylmalate + NAD+ <=> (2S)-2-Isopropyl-3-oxosuccinate + NADH + H+ (R04426, EC 1.1.1.85). Catalysed by 3-isopropylmalate dehydrogenase: leuB (OHA_1_03090). Then: 4-Methyl-2-oxopentanoate + CO2 <=> (2S)-2-Isopropyl-3-oxosuccinate (R01652). Non-enzymatic.

[Isoleucine biosynthesis, pyruvate => 2-oxobutanoate (module M00535, partly present)]
1. Pyruvate => (R)-2-Methylmalate. Reaction R07399. No gene is listed for this step.
2. (R)-2-Methylmalate => 2-Methylmaleate. (R)-2-Methylmalate <=> 2-Methylmaleate + H2O (R03896, EC 4.2.1.35). Catalysed by 3-isopropylmalate/(R)-2-methylmalate dehydratase large subunit: leuC; 3-isopropylmalate/(R)-2-methylmalate dehydratase small subunit: leuD.
3. 2-Methylmaleate => D-erythro-3-Methylmalate. 2-Methylmaleate + H2O <=> D-erythro-3-Methylmalate (R03898, EC 4.2.1.35). Catalysed by 3-isopropylmalate/(R)-2-methylmalate dehydratase large subunit: leuC; 3-isopropylmalate/(R)-2-methylmalate dehydratase small subunit: leuD.
4. D-erythro-3-Methylmalate => 2-Oxobutanoate. 2-Oxobutanoate + CO2 + NADH + H+ <=> D-erythro-3-Methylmalate + NAD+ (R00994, EC 1.1.1.85). Catalysed by 3-isopropylmalate dehydrogenase: leuB.

[Further reactions]
L-Aspartate => 4-Phospho-L-aspartate. ATP + L-Aspartate <=> ADP + 4-Phospho-L-aspartate (R00480, EC 2.7.2.4). Catalysed by aspartate kinase: lysC (OHA_1_03457).
4-Phospho-L-aspartate => L-Aspartate 4-semialdehyde. L-Aspartate 4-semialdehyde + Orthophosphate + NADP+ <=> 4-Phospho-L-aspartate + NADPH + H+ (R02291, EC 1.2.1.11). Catalysed by aspartate-semialdehyde dehydrogenase: asd2 (OHA_1_03807).
Links 2-Oxoglutarate + L-Phenylalanine and L-Glutamate + Phenylpyruvate. L-Phenylalanine + 2-Oxoglutarate <=> Phenylpyruvate + L-Glutamate (R00694, EC 2.6.1.1). Catalysed by aspartate aminotransferase: aspC_2 (OHA_1_02621), aspC_4 (OHA_1_03756).
Links 2-Oxoglutarate + L-Tyrosine and L-Glutamate + 3-(4-Hydroxyphenyl)pyruvate. L-Tyrosine + 2-Oxoglutarate <=> 3-(4-Hydroxyphenyl)pyruvate + L-Glutamate (R00734, EC 2.6.1.1). Catalysed by aspartate aminotransferase: aspC_2, aspC_4.
2-Oxoglutarate => Succinyl-CoA. 2-Oxoglutarate + CoA + NAD+ <=> Succinyl-CoA + CO2 + NADH + H+ (R08549, EC 1.2.1.105). Catalysed by 2-oxoglutarate dehydrogenase E1 component: sucA (OHA_1_03222); dihydrolipoyl dehydrogenase: lpd (OHA_1_00760), lpd3 (OHA_1_03219); 2-oxoglutarate dehydrogenase E2 component (dihydrolipoamide succinyltransferase): sucB (OHA_1_03221).
2-Oxoadipate => Glutaryl-CoA. 2-Oxoadipate + CoA + NAD+ <=> Glutaryl-CoA + CO2 + NADH + H+ (R01933, EC 1.2.1.-). Catalysed by dihydrolipoyl dehydrogenase: lpd, lpd3; 2-oxoglutarate dehydrogenase E2 component (dihydrolipoamide succinyltransferase): sucB.
Pyruvate => Acetyl-CoA. Pyruvate + CoA + NAD+ <=> Acetyl-CoA + CO2 + NADH + H+ (R00209, EC 1.2.1.104). Catalysed by pyruvate dehydrogenase E1 component subunit alpha: acoA (OHA_1_00755); pyruvate dehydrogenase E1 component subunit beta: acoB (OHA_1_00757); pyruvate dehydrogenase E1 component: aceE (OHA_1_03525); dihydrolipoyl dehydrogenase: lpd, lpd3; pyruvate dehydrogenase E2 component (dihydrolipoyllysine-residue acetyltransferase): aceF (OHA_1_00758).
Pyruvate => Acetyl-CoA. 2 Reduced ferredoxin + Acetyl-CoA + CO2 + 2 H+ <=> 2 Oxidized ferredoxin + Pyruvate + CoA (R01196, EC 1.2.7.1). Catalysed by pyruvate ferredoxin oxidoreductase alpha subunit: porA (OHA_1_03390); pyruvate ferredoxin oxidoreductase beta subunit: porB (OHA_1_03391); pyruvate ferredoxin oxidoreductase gamma subunit: padE (OHA_1_03389).
3-Methyl-2-oxobutanoic acid => 2-Methylpropanoyl-CoA. 3-Methyl-2-oxobutanoic acid + CoA + NAD+ <=> 2-Methylpropanoyl-CoA + CO2 + NADH + H+ (R01210, EC 1.2.1.25). Catalysed by dihydrolipoyl dehydrogenase: lpd, lpd3; 2-oxoisovalerate dehydrogenase E1 component: acoB (OHA_2_00074).
2-Oxobutanoate => Propanoyl-CoA. 2 Oxidized ferredoxin + 2-Oxobutanoate + CoA <=> 2 Reduced ferredoxin + Propanoyl-CoA + CO2 + 2 H+ (R01199, EC 1.2.7.1). Catalysed by pyruvate ferredoxin oxidoreductase alpha subunit: porA; pyruvate ferredoxin oxidoreductase beta subunit: porB; pyruvate ferredoxin oxidoreductase gamma subunit: padE.
2-Oxobutanoate <=> (S)-2-Aminobutanoate. (S)-2-Aminobutanoate + 2-Oxoglutarate <=> 2-Oxobutanoate + L-Glutamate (R10991, EC 2.6.1.42). Catalysed by branched-chain amino acid aminotransferase: dat_2, ilvE_1, ilvE_2, ilvE_3.
(S)-3-Methyl-2-oxopentanoic acid => (S)-2-Methylbutanoyl-CoA. (S)-3-Methyl-2-oxopentanoic acid + CoA + NAD+ <=> (S)-2-Methylbutanoyl-CoA + CO2 + NADH + H+ (R03171, EC 1.2.1.25). Catalysed by dihydrolipoyl dehydrogenase: lpd, lpd3; 2-oxoisovalerate dehydrogenase E1 component: acoB.
Oxaloacetate <=> L-Aspartate. L-Aspartate + 2-Oxoglutarate <=> Oxaloacetate + L-Glutamate (R00355, EC 2.6.1.1). Catalysed by aspartate aminotransferase: aspC_2, aspC_4.
alpha-Isopropylmalate => (2R,3S)-3-Isopropylmalate. (2R,3S)-3-Isopropylmalate <=> alpha-Isopropylmalate (R10170, EC 4.2.1.33). Catalysed by 3-isopropylmalate/(R)-2-methylmalate dehydratase large subunit: leuC; 3-isopropylmalate/(R)-2-methylmalate dehydratase small subunit: leuD.
(2R,3S)-3-Isopropylmalate => 4-Methyl-2-oxopentanoate. (2R,3S)-3-Isopropylmalate + NAD+ <=> 4-Methyl-2-oxopentanoate + CO2 + NADH + H+ (R10052, EC 1.1.1.85). Catalysed by 3-isopropylmalate dehydrogenase: leuB.
4-Methyl-2-oxopentanoate <=> L-Leucine. L-Leucine + 2-Oxoglutarate <=> 4-Methyl-2-oxopentanoate + L-Glutamate (R01090, EC 2.6.1.42). Catalysed by branched-chain amino acid aminotransferase: dat_2, ilvE_1, ilvE_2, ilvE_3.
4-Methyl-2-oxopentanoate => 3-Methylbutanoyl-CoA. 4-Methyl-2-oxopentanoate + CoA + NAD+ <=> 3-Methylbutanoyl-CoA + CO2 + NADH + H+ (R01651, EC 1.2.1.25). Catalysed by dihydrolipoyl dehydrogenase: lpd, lpd3; 2-oxoisovalerate dehydrogenase E1 component: acoB.
L-Alanine <=> Pyruvate. L-Alanine + Glyoxylate <=> Pyruvate + Glycine (R00369, EC 2.6.1.44). Catalysed by alanine-glyoxylate transaminase / serine-glyoxylate transaminase / serine-pyruvate transaminase: sga (OHA_1_00682).
2-(2'-Methylthio)ethylmalic acid <=> 3-(2'-Methylthio)ethylmalic acid (R08620, EC 4.2.1.170). Catalysed by 3-isopropylmalate/(R)-2-methylmalate dehydratase large subunit: leuC.
Links 2-Oxo-5-methylthiopentanoic acid and Homomethionine. 2-Oxo-5-methylthiopentanoic acid + L-Amino acid <=> Homomethionine + 2-Oxo acid (R08622, EC 2.6.1.-). Catalysed by branched-chain amino acid aminotransferase: dat_2, ilvE_1, ilvE_2, ilvE_3.
2-(3'-Methylthio)propylmalic acid <=> 3-(3'-Methylthio)propylmalic acid (R08624, EC 4.2.1.170). Catalysed by 3-isopropylmalate/(R)-2-methylmalate dehydratase large subunit: leuC.
Links 2-Oxo-6-methylthiohexanoic acid and Dihomomethionine. 2-Oxo-6-methylthiohexanoic acid + L-Amino acid <=> Dihomomethionine + 2-Oxo acid (R08626, EC 2.6.1.-). Catalysed by branched-chain amino acid aminotransferase: dat_2, ilvE_1, ilvE_2, ilvE_3.
2-(4'-Methylthio)butylmalic acid <=> 3-(4'-Methylthio)butylmalic acid (R08628, EC 4.2.1.170). Catalysed by 3-isopropylmalate/(R)-2-methylmalate dehydratase large subunit: leuC.
2-(5'-Methylthio)pentylmalic acid <=> 3-(5'-Methylthio)pentylmalic acid (R08634, EC 4.2.1.170). Catalysed by 3-isopropylmalate/(R)-2-methylmalate dehydratase large subunit: leuC.
2-(6'-Methylthio)hexylmalic acid <=> 3-(6'-Methylthio)hexylmalic acid (R08641, EC 4.2.1.170). Catalysed by 3-isopropylmalate/(R)-2-methylmalate dehydratase large subunit: leuC.
2-(7'-Methylthio)heptylmalic acid <=> 3-(7'-Methylthio)heptylmalic acid (R08645, EC 4.2.1.170). Catalysed by 3-isopropylmalate/(R)-2-methylmalate dehydratase large subunit: leuC.

[Modules complete in this genome]
Valine/isoleucine biosynthesis, pyruvate => valine / 2-oxobutanoate => isoleucine (M00019)
Ornithine biosynthesis, glutamate => ornithine (M00028)
Citrate cycle, first carbon oxidation, oxaloacetate => 2-oxoglutarate (M00010)
Citrate cycle, second carbon oxidation, 2-oxoglutarate => oxaloacetate (M00011)
Leucine biosynthesis, 2-oxoisovalerate => 2-oxoisocaproate (M00432)
Pyruvate oxidation, pyruvate => acetyl-CoA (M00307)
